Cardiolipin Biosynthesis CL(16:1(9Z)/18:4(6Z,9Z,12Z,15Z)/20:5(5Z,8Z,11Z,14Z,17Z)/20:2(11Z,14Z)) (SMP0284865)

Organism: Mus musculus
Category: Metabolite Pathway / Metabolic

Description:
Cardiolipin (CL) is an important component of the inner mitochondrial membrane where it constitutes about 20% of the total lipid composition. It is essential for the optimal function of numerous enzymes that are involved in mitochondrial energy metabolism (Wikipedia). Cardiolipin biosynthesis occurs mainly in the mitochondria, but there also exists an alternative synthesis route for CDP-diacylglycerol that takes place in the endoplasmic reticulum. This second route may supplement this pathway. All membrane-localized enzymes are coloured dark green in the image. First, dihydroxyacetone phosphate (or glycerone phosphate) from glycolysis is used by the cytosolic enzyme glycerol-3-phosphate dehydrogenase [NAD(+)] to synthesize sn-glycerol 3-phosphate. Second, the mitochondrial outer membrane enzyme glycerol-3-phosphate acyltransferase esterifies an acyl-group to the sn-1 position of sn-glycerol 3-phosphate to form 1-acyl-sn-glycerol 3-phosphate (lysophosphatidic acid or LPA). Third, the enzyme 1-acyl-sn-glycerol-3-phosphate acyltransferase converts LPA into phosphatidic acid (PA or 1,2-diacyl-sn-glycerol 3-phosphate) by esterifying an acyl-group to the sn-2 position of the glycerol backbone. PA is then transferred to the inner mitochondrial membrane to continue cardiolipin synthesis. Fourth, magnesium-dependent phosphatidate cytidylyltransferase catalyzes the conversion of PA into CDP-diacylglycerol. Fifth, CDP-diacylglycerol--glycerol-3-phosphate 3-phosphatidyltransferase synthesizes phosphatidylglycerophosphate (PGP). Sixth, phosphatidylglycerophosphatase and protein-tyrosine phosphatase dephosphorylates PGP to form phosphatidylglycerol (PG). Last, cardiolipin synthase catalyzes the synthesis of cardiolipin by transferring a phosphatidyl group from a second CDP-diacylglycerol to PG. It requires a divalent metal cation cofactor.

Reactions among these elements:
1. Dihydroxyacetone phosphate + NADH => Glycerol 3-phosphate + NAD; enzyme: Glycerol-3-phosphate dehydrogenase [NAD(+)], cytoplasmic (Gpd1)
2. LysoPA(16:1(9Z)/0:0) + Stearidonoyl-CoA => Coenzyme A + PA(16:1(9Z)/18:4(6Z,9Z,12Z,15Z)); enzyme: 1-Acyl-sn-glycerol-3-phosphate acyltransferase epsilon

Proteins:
Glycerol-3-phosphate dehydrogenase [NAD(+)], cytoplasmic (Gpd1, P13707); Glycerol-3-phosphate dehydrogenase [NAD(+)], cytoplasmic (Gpd1, Q5DTS5); 1-Acyl-sn-glycerol-3-phosphate acyltransferase epsilon (Agpat5, Q9D1E8); 1-acyl-sn-glycerol-3-phosphate acyltransferase epsilon (Agpat5, Q8CGN6); Phosphatidate cytidylyltransferase 2 (Cds2, Q99L43); Phosphatidate cytidylyltransferase 2 (Cds2, Q6NSU1); CDP-diacylglycerol--glycerol-3-phosphate 3-phosphatidyltransferase, mitochondrial (Pgs1, Q8BHF7); CDP-diacylglycerol--glycerol-3-phosphate 3-phosphatidyltransferase, mitochondrial (Pgs1, Q8R4R7); Phosphatidylglycerophosphatase and protein-tyrosine phosphatase 1 (Ptpmt1, Q66GT5); Phosphatidylglycerophosphatase and protein-tyrosine phosphatase 1 (Ptpmt1, Q9D622); Glycerol-3-phosphate acyltransferase; Cardiolipin synthase

Genes in the diagram:
Gpam, Crls1

Metabolites:
Coenzyme A; Cytidine monophosphate; Cytidine triphosphate; Dihydroxyacetone phosphate; Glycerol 3-phosphate; Hydrogen Ion; LysoPA(16:1(9Z)/0:0); NAD; NADH; PA(16:1(9Z)/18:4(6Z,9Z,12Z,15Z)); PG(16:0/16:0); Phosphate; Pyrophosphate; Stearidonoyl-CoA; Water

References:
PMID 3027100, PMID 3755721, PMID 3015943, PMID 1721057, PMID 16682971, PMID 16141072